Galactose metabolism in Enterococcus faecalis ATCC 19433
Subsystem of AGORA2 Enterococcus faecalis ATCC 19433, a genome-scale metabolic model of Enterococcus faecalis ATCC 19433, version 2.01. It holds 13 reactions and 25 genes.

reaction | equation | compartment | EC | gene rule | PMID
6-phospho-beta-galactosidase | H2O + Lactose 6-phosphate <=> 6-Phospho-D-galactose + D-glucose | cytosol | 3.2.1.85 | - | -
6-phospho-beta-galactosidase | H2O + Lactose 6-phosphate <=> 6-Phospho-D-galactose + beta D-glucose | cytosol | 3.2.1.85 | WP_002290548.1 or WMC_RS05755 | -
galactose-6-phosphate isomerase | 6-Phospho-D-galactose <=> D-Tagatose 6-phosphate | cytosol | 5.3.1.26 | WMC_RS05725 or WMC_RS05730 | -
3-Ketolactose galactohydrolase | 3-Ketolactose + H2O <=> 3-Keto-beta-D-galactose + beta D-glucose | cytosol | - | WMC_RS11515 or WP_002297670.1 or WP_002360118.1 | -
2-dehydro-3-deoxy-6-phosphogalactonate aldolase | 2-Dehydro-3-deoxy-D-galactonate 6-phosphate <=> Glyceraldehyde 3-phosphate + Pyruvate | cytosol | 4.1.2.21 | WMC_RS17520 or WP_002354733.1 | -
Tagatose-bisphosphate aldolase | D-Tagatose 1,6-biphosphate <=> Dihydroxyacetone phosphate + Glyceraldehyde 3-phosphate | cytosol | 4.1.2.40 | WMC_RS11525 or WMC_RS06365 or WMC_RS05740 | -
galactonate dehydratase | D-Galactonate => 2-Dehydro-3-deoxy-D-galactonate + H2O | cytosol | 4.2.1.6 | WP_002362832.1 or WP_002362832.1 | -
b-galactosidase | H2O + Lactose => D-Galactose + D-glucose | cytosol | 3.2.1.23 | (WMC_RS11515 or WP_002297670.1 or WP_002360118.1) or (WP_002360118.1 or WP_002297670.1 or WMC_RS11515) | -
Galactokinase | ATP + D-Galactose => ADP + D-galactopyranose 1-phosphate + H+ | cytosol | 2.7.1.6 | WP_002384756.1 or WMC_RS08235 | -
Galactose-1-Phosphate Uridylyltransferase | D-galactopyranose 1-phosphate + H+ + UTP <=> Diphosphate + UDP-D-galactose(2-) | cytosol | 2.7.7.10, 2.7.7.64 | WP_002411312.1 or WP_002388832.1 or WMC_RS15370 or WMC_RS08245 | -
UDPglucose 4-Epimerase | UDPglucose <=> UDP-D-galactose(2-) | cytosol | 5.1.3.2 | WMC_RS15375 or WMC_RS12840 or WMC_RS06115 or WMC_RS08240 | -
UDPglucose-Hexose-1-Phosphate Uridylyltransferase | D-galactopyranose 1-phosphate + UDPglucose <=> D-Glucose 1-phosphate + UDP-D-galactose(2-) | cytosol | 2.7.7.12 | - | -
UTP-Glucose-1-Phosphate Uridylyltransferase | D-Glucose 1-phosphate + H+ + UTP <=> Diphosphate + UDPglucose | cytosol | 2.7.7.9 | WMC_RS11245 or WP_002357314.1 | -